Pathway: Galactose metabolism - Mycobacterium avium subsp. avium
KEGG pathway mavm00052
Organism: Mycobacterium avium subsp. avium (Prokaryotes > Bacteria > Actinomycetota > Mycobacterium)
Projected from a reference pathway through KEGG orthologs, so not all of it need apply to this organism.
Only part of this genome's gene assignments is listed here.
Class: Metabolism > Carbohydrate metabolism

## Galactose degradation, Leloir pathway, galactose => alpha-D-glucose-1P (module M00632, complete in this genome)
Step 1: D-Galactose => alpha-D-Galactose. Reaction R10619.
Step 2: alpha-D-Galactose => alpha-D-Galactose 1-phosphate. ATP + alpha-D-Galactose <=> ADP + alpha-D-Galactose 1-phosphate (R01092, EC 2.7.1.6). Catalysed by galactokinase: galK_2 (MAA44156_04006).
Step 3: alpha-D-Galactose 1-phosphate + UDP-glucose <=> UDP-alpha-D-galactose + D-Glucose 1-phosphate. UDP-glucose + alpha-D-Galactose 1-phosphate <=> D-Glucose 1-phosphate + UDP-alpha-D-galactose (R00955, EC 2.7.7.12). Catalysed by UDPglucose--hexose-1-phosphate uridylyltransferase: galT (MAA44156_04007).
Step 4: UDP-alpha-D-galactose <=> UDP-glucose. Reaction R00291.

## Further reactions
  D-Tagatose 6-phosphate <=> D-Tagatose 1,6-bisphosphate. D-Tagatose 6-phosphate + ATP <=> D-Tagatose 1,6-bisphosphate + ADP (R03236, EC 2.7.1.11). Catalysed by ATP-dependent phosphofructokinase / diphosphate-dependent phosphofructokinase: pfkA (MAA44156_00843).
  alpha-D-Glucose <=> alpha-D-Glucose 6-phosphate. ATP + alpha-D-Glucose <=> ADP + alpha-D-Glucose 6-phosphate (R01786, EC 2.7.1.2). Catalysed by glucokinase: glkA (MAA44156_03952).
  Sucrose => D-Glucose + D-Fructose. Sucrose + H2O <=> D-Fructose + D-Glucose (R00801, EC 3.2.1.20). Catalysed by alpha-glucosidase: malL (MAA44156_02611).
  D-Glucose 1-phosphate <=> UDP-glucose. UTP + D-Glucose 1-phosphate <=> Diphosphate + UDP-glucose (R00289, EC 2.7.7.9). Catalysed by UTP--glucose-1-phosphate uridylyltransferase: gtaB (MAA44156_03172).
  D-Glucose 1-phosphate <=> alpha-D-Glucose 6-phosphate (R00959, EC 5.4.2.2). Catalysed by phosphoglucomutase: pgm (MAA44156_00730).

## Modules complete in this genome
  Galactose degradation, Leloir pathway, galactose => alpha-D-glucose-1P (M00632)
  UDP-Gal biosynthesis, Gal => UDP-Gal (M00554)
